AGORA2 Pseudomonas fluorescens R124: NAD metabolism
Organism: Pseudomonas fluorescens R124
17 reactions and 17 genes.
Reactions are grouped by the subsystem they have in other AGORA2 strains.

1. L-aspartate oxidase (ASPO1), EC 1.4.3.16
   L-aspartate + H2O + O2 → Hydrogen peroxide + Ammonium + Oxaloacetate  (cytoplasm)
   Genes: I1A_RS06710

2. L-aspartate oxidase (ASPO5), EC 1.4.3.16
   L-aspartate + Fumarate → H+ + Iminoaspartate + Succinate  (cytoplasm)

3. quinolinate synthase (QULNS), EC 4.1.99.-
   Dihydroxyacetone phosphate + Iminoaspartate → 2 H2O + phosphate + quinolinate(2-)  (cytoplasm)
   Genes: 743713.3.4165.peg

4. Nicotinate-Nucleotide Diphosphorylase (Carboxylating) (NNDPR), EC 2.4.2.19
   2 H+ + 5-Phospho-alpha-D-ribose 1-diphosphate + quinolinate(2-) → CO2 + Nicotinate D-ribonucleotide + Diphosphate  (cytoplasm)
   Genes: 743713.3.769.peg

5. Nicotinate-Nucleotide Adenylyltransferase (NNATr), EC 2.7.7.1, 2.7.7.18
   ATP + H+ + Nicotinate D-ribonucleotide → Deamino-NAD+ + Diphosphate  (cytoplasm)
   Genes: 743713.3.4764_4.peg

6. NAD synthase (nh3) (NADS1), EC 6.3.1.5, 6.3.5.1
   ATP + Deamino-NAD+ + Ammonium → AMP + H+ + NAD+ + Diphosphate  (cytoplasm)
   Genes: 743713.3.538.peg

7. Nicotinate-nucleotide dimethylbenzimidazole phosphoribosyltransferase (NNDMBRT), EC 2.4.2.21
   5,6-Dimethylbenzimidazole + Nicotinate D-ribonucleotide → N1-(5-Phospho-alpha-D-ribosyl)-5,6-dimethylbenzimidazole + H+ + Nicotinate  (cytoplasm)
   Genes: I1A_RS08215

8. NAPRTase (NAPRT), EC 2.4.2.11
   H+ + Nicotinate + 5-Phospho-alpha-D-ribose 1-diphosphate → Nicotinate D-ribonucleotide + Diphosphate  (cytoplasm)
   Genes: I1A_RS02700

9. Nicotinate D-Ribonucleotide Phosphohydrolase (NT5C), EC 3.1.3.-, 3.1.3.5
   H2O + Nicotinate D-ribonucleotide → Nicotinate D-ribonucleoside + phosphate  (cytoplasm)
   Genes: I1A_RS19160

10. nucleotide phosphatase (NP1_r), EC 2.4.2.1
   H+ + Nicotinate + alpha-D-Ribose 1-phosphate ⇌ Nicotinate D-ribonucleoside + phosphate  (cytoplasm)
   Genes: I1A_RS26145

11. L-aspartate oxidase (ASPO6), EC 1.4.3.16
   L-aspartate + O2 → Hydrogen peroxide + H+ + Iminoaspartate  (cytoplasm)
   Genes: 743713.3.1347.peg

12. NAD Kinase (NADK), EC 2.7.1.23
   ATP + NAD+ → ADP + H+ + NADP+  (cytoplasm)
   Genes: I1A_RS11435

13. NAD kinase (dTTP) (NADK2), EC 2.7.1.23
   dTTP + NAD+ → dTDP + H+ + NADP+  (cytoplasm)
   Genes: I1A_RS11435

14. NMN phosphatase (NMNPH), EC 3.1.3.2
   ADP + H+ + NMN → ATP + N-Ribosylnicotinamide  (cytoplasm)
   Genes: I1A_RS14825

15. Purine-Nucleoside Phosphorylase (PNP), EC 2.4.2.-, 2.4.2.1
   phosphate + N-Ribosylnicotinamide ⇌ H+ + Nicotinamide + alpha-D-Ribose 1-phosphate  (cytoplasm)
   Genes: I1A_RS26145

16. nicotinamidase (NNAM), EC 3.5.1.19
   H2O + Nicotinamide → Nicotinate + Ammonium  (cytoplasm)
   Genes: I1A_RS12805

17. NAD(P) transhydrogenase (B-specific) (THD1), EC 1.6.1.1
   NAD+ + NADPH ⇌ NADH + NADP+  (cytoplasm)
   Genes: I1A_RS18440 or I1A_RS00565 or I1A_RS00570 or I1A_RS00560